Lysine biosynthesis in an organism that the file does not name
Subsystem of Haemophilus_parainfluenzael (ChildrenGutMicrobialGEMs), a genome-scale metabolic model of an organism that the file does not name. It holds 7 reactions.

reaction | equation | compartment | EC | gene rule | PMID
rxn01973: N-Succinyl-LL-2,6-diaminoheptanedioate amidohydrolase | H2O + N-Succinyl-L-2,6-diaminopimelate ⇌ Succinate + LL-2,6-Diaminopimelate | cyrosol | 3.5.1.18 | - | -
rxn01974: LL-2,6-Diaminoheptanedioate 2-epimerase | LL-2,6-Diaminopimelate ⇌ meso-2,6-Diaminopimelate | cyrosol | 5.1.1.7 | - | -
rxn02011: UDP-N-acetylmuramoyl-L-alanyl-D-glutamate:meso-2,6- | ATP + meso-2,6-Diaminopimelate + UDP-N-acetylmuramoyl-L-alanyl-D-glutamate → H+ + ADP + Phosphate + UDP-N-acetylmuramoyl-L-alanyl-D-gamma-glutamyl-meso-2-6-diaminopimelate | cyrosol | 6.3.2.13 | - | -
rxn03164: UDP-N-acetylmuramoyl-L-alanyl-D-glutamyl-meso-2,6- | ATP + UDP-N-acetylmuramoyl-L-alanyl-D-gamma-glutamyl-meso-2-6-diaminopimelate + Ala-Ala → H+ + ADP + Phosphate + UDP-N-acetylmuramoyl-L-alanyl-D-glutamyl-6-carboxy-L-lysyl-D-alanyl- D-alanine | cyrosol | 6.3.2.10 | - | -
rxn00313: meso-2,6-Diaminoheptanedioate carboxy-lyase | H+ + meso-2,6-Diaminopimelate ⇌ L-Lysine + CO2 | cyrosol | 4.1.1.20 | - | -
rxn03031: Succinyl-CoA:2,3,4,5-tetrahydropyridine-2,6-dicarboxylate | CoA + N-Succinyl-L-2-amino-6-oxopimelate → H2O + Succinyl-CoA + tetrahydrodipicolinate | cyrosol | 2.3.1.117 | - | -
rxn03012 | L-2-Amino-6-oxopimelate → H+ + H2O + tetrahydrodipicolinate | cyrosol | 3.5.99.- | unknown gene | -